Metabolic pathways - Glutamicibacter mishrai (part 5 of 6)
KEGG pathway gmi01100
Organism: Glutamicibacter mishrai (Prokaryotes > Bacteria > Actinomycetota > Glutamicibacter)
Genes are placed on KEGG's reference pathway by orthology. The organism may not use every step.
Only part of this genome's gene assignments is listed here.

Further reactions
2-Hydroxy-6-oxoocta-2,4,7-trienoate <=> 3-Vinylcatechol. 3-Vinylcatechol + Oxygen <=> 2-Hydroxy-6-oxoocta-2,4,7-trienoate (R05404, EC 1.13.11.2). Catalysed by catechol 2,3-dioxygenase: NMP99_07845.
2-Methylpropanoyl-CoA <=> 2-Methylprop-2-enoyl-CoA. 2-Methylpropanoyl-CoA + Acceptor <=> 2-Methylprop-2-enoyl-CoA + Reduced acceptor (R02661, EC 1.3.8.5). Catalysed by short-chain 2-methylacyl-CoA dehydrogenase: NMP99_05420.
(S)-3-Hydroxyisobutyrate <=> (S)-Methylmalonate semialdehyde. (S)-3-Hydroxyisobutyrate + NAD+ <=> (S)-Methylmalonate semialdehyde + NADH + H+ (R05066, EC 1.1.1.31). Catalysed by 3-hydroxyisobutyrate dehydrogenase: mmsB (NMP99_01065), mmsB (NMP99_13930).
(S)-Methylmalonate semialdehyde <=> Propanoyl-CoA. (S)-Methylmalonate semialdehyde + CoA + NAD+ <=> Propanoyl-CoA + CO2 + NADH + H+ (R00935, EC 1.2.1.27). Catalysed by malonate-semialdehyde dehydrogenase (acetylating) / methylmalonate-semialdehyde dehydrogenase: NMP99_13325, NMP99_16900.
(S)-Methylmalonate semialdehyde <=> Methylmalonate. (S)-Methylmalonate semialdehyde + NAD+ + H2O <=> Methylmalonate + NADH + H+ (R03869, EC 1.2.1.3). Catalysed by aldehyde dehydrogenase (NAD+): NMP99_00365.
(S)-Methylmalonate semialdehyde <=> L-3-Aminoisobutanoate. L-3-Aminoisobutanoate + 2-Oxoglutarate <=> (S)-Methylmalonate semialdehyde + L-Glutamate (R04188, EC 2.6.1.22). Catalysed by 4-aminobutyrate aminotransferase / (S)-3-amino-2-methylpropionate transaminase / 5-aminovalerate transaminase: gabT.
2-Methylpropanoyl-CoA <=> [Dihydrolipoyllysine-residue (2-methylpropanoyl)transferase] S-(2-methylpropanoyl)dihydrolipoyllysine. 2-Methylpropanoyl-CoA + Enzyme N6-(dihydrolipoyl)lysine <=> CoA + [Dihydrolipoyllysine-residue (2-methylpropanoyl)transferase] S-(2-methylpropanoyl)dihydrolipoyllysine (R02662, EC 2.3.1.168). Catalysed by 2-oxoisovalerate dehydrogenase E2 component (dihydrolipoyl transacylase): NMP99_05360, NMP99_12520, NMP99_14785.
D-Phenylalanine <=> Phenylpyruvate. D-Phenylalanine + H2O + Quinone <=> Phenylpyruvate + Ammonia + Hydroquinone (R01374, EC 1.4.5.1). Catalysed by D-amino-acid dehydrogenase: NMP99_01975.
2-Phenylacetamide <=> Phenylacetic acid. 2-Phenylacetamide + H2O <=> Phenylacetic acid + Ammonia (R02540, EC 3.5.1.4). Catalysed by amidase: NMP99_00400.
Benzene-1,2,4-triol <=> 2-Maleylacetate. Benzene-1,2,4-triol + Oxygen <=> 2-Maleylacetate (R03891, EC 1.13.11.37). Catalysed by hydroxyquinol 1,2-dioxygenase: NMP99_16705.
Benzene-1,2,4-triol <=> 3-Hydroxy-cis,cis-muconate. Benzene-1,2,4-triol + Oxygen <=> 3-Hydroxy-cis,cis-muconate (R04061, EC 1.13.11.37). Catalysed by hydroxyquinol 1,2-dioxygenase: NMP99_16705.
Maleylpyruvate <=> 3-Fumarylpyruvate (R03868, EC 5.2.1.4). Catalysed by maleylpyruvate isomerase: NMP99_06100.
3-Fumarylpyruvate <=> Fumarate + Pyruvate. 3-Fumarylpyruvate + H2O <=> Fumarate + Pyruvate (R01085, EC 3.7.1.5). Catalysed by acylpyruvate hydrolase: NMP99_14525.
L-Phenylalanine <=> 2-Phenylacetamide. L-Phenylalanine + Oxygen <=> 2-Phenylacetamide + CO2 (R00698, EC 1.11.1.21). Catalysed by catalase-peroxidase: katG (NMP99_01565).
Mandelonitrile <=> Prunasin. Prunasin + H2O <=> Mandelonitrile + D-Glucose (R02558, EC 3.2.1.21). Catalysed by beta-glucosidase: NMP99_02510.
Prunasin <=> Amygdalin. Prunasin + D-Glucose <=> Amygdalin + H2O (R02985, EC 3.2.1.21). Catalysed by beta-glucosidase: NMP99_02510.
Quercetin <=> Isoquercitrin. Isoquercitrin + H2O <=> Quercetin + beta-D-Glucose (R13065, EC 3.2.1.21). Catalysed by beta-glucosidase: NMP99_02510.
4-Coumaryl alcohol <=> p-Hydroxyphenyl lignin (R04007, EC 1.11.1.21). Catalysed by catalase-peroxidase: katG.
Coniferyl alcohol <=> Guaiacyl lignin (R02596, EC 1.11.1.21). Catalysed by catalase-peroxidase: katG.
Sinapyl alcohol <=> Syringyl lignin (R03919, EC 1.11.1.21). Catalysed by catalase-peroxidase: katG.
Itaconate <=> Itaconyl-CoA. ATP + Itaconate + CoA <=> ADP + Orthophosphate + Itaconyl-CoA (R02404, EC 6.2.1.5). Catalysed by succinyl-CoA synthetase alpha subunit: sucD; succinyl-CoA synthetase beta subunit: sucC.
2-Deoxy-5-keto-D-gluconic acid 6-phosphate <=> 2-Deoxy-5-keto-D-gluconic acid. 2-Deoxy-5-keto-D-gluconic acid + ATP <=> 2-Deoxy-5-keto-D-gluconic acid 6-phosphate + ADP (R05661, EC 2.7.1.92). Catalysed by 5-dehydro-2-deoxygluconokinase: iolC (NMP99_16915).
D-Fructose 6-phosphate <=> D-Fructose 1,6-bisphosphate. Diphosphate + D-Fructose 6-phosphate <=> Orthophosphate + D-Fructose 1,6-bisphosphate (R00764, EC 2.7.1.90). Catalysed by ATP-dependent phosphofructokinase / diphosphate-dependent phosphofructokinase: NMP99_12230.
GTP <=> Guanosine 3'-diphosphate 5'-triphosphate. ATP + GTP <=> AMP + Guanosine 3'-diphosphate 5'-triphosphate (R00429, EC 2.7.6.5). Catalysed by GTP diphosphokinase / guanosine-3',5'-bis(diphosphate) 3'-diphosphatase: NMP99_08965; GTP pyrophosphokinase: NMP99_12355.
Guanosine 3'-diphosphate 5'-triphosphate <=> Guanosine 3',5'-bis(diphosphate). Guanosine 3'-diphosphate 5'-triphosphate + H2O <=> Guanosine 3',5'-bis(diphosphate) + Orthophosphate (R03409, EC 3.6.1.11, 3.6.1.40). Catalysed by exopolyphosphatase / guanosine-5'-triphosphate,3'-diphosphate pyrophosphatase: NMP99_04340, NMP99_12765.
Guanosine 3',5'-bis(diphosphate) <=> GDP. Guanosine 3',5'-bis(diphosphate) + H2O <=> GDP + Diphosphate (R00336, EC 3.1.7.2). Catalysed by GTP diphosphokinase / guanosine-3',5'-bis(diphosphate) 3'-diphosphatase: NMP99_08965.
GDP <=> GTP. GTP + Pyruvate <=> GDP + Phosphoenolpyruvate (R00430, EC 2.7.1.40). Catalysed by pyruvate kinase: pyk.
GTP <=> 3',5'-Cyclic GMP. GTP <=> 3',5'-Cyclic GMP + Diphosphate (R00434, EC 4.6.1.1). Catalysed by adenylate cyclase: NMP99_04840.
Guanosine <=> Guanine. Guanosine + H2O <=> Guanine + D-Ribose (R01677, EC 3.2.2.1). Catalysed by purine nucleosidase: NMP99_15695.
Guanine <=> GMP. GMP + Diphosphate <=> Guanine + 5-Phospho-alpha-D-ribose 1-diphosphate (R01229, EC 2.4.2.8). Catalysed by hypoxanthine phosphoribosyltransferase: hpt (NMP99_00480).
Xanthosine <=> Xanthine. Xanthosine + H2O <=> Xanthine + D-Ribose (R02143, EC 3.2.2.1). Catalysed by purine nucleosidase: NMP99_15695.
Xanthine <=> Xanthosine 5'-phosphate. Xanthosine 5'-phosphate + Diphosphate <=> Xanthine + 5-Phospho-alpha-D-ribose 1-diphosphate (R02142, EC 2.4.2.8). Catalysed by hypoxanthine phosphoribosyltransferase: hpt.
Xanthosine 5'-phosphate <=> Xanthosine. Xanthosine 5'-phosphate + H2O <=> Xanthosine + Orthophosphate (R02719, EC 3.1.3.5). Catalysed by 5'-nucleotidase: NMP99_01135.
Xanthosine <=> Xanthine. Xanthosine + Orthophosphate <=> Xanthine + alpha-D-Ribose 1-phosphate (R02297, EC 2.4.2.1). Catalysed by purine-nucleoside phosphorylase: NMP99_04725.
dGTP <=> dGMP. dGTP + H2O <=> dGMP + Diphosphate (R01855, EC 3.6.1.-). Catalysed by XTP/dITP diphosphohydrolase: rdgB (NMP99_06840).
dGTP <=> Deoxyguanosine. dGTP + H2O <=> Deoxyguanosine + Triphosphate (R01856, EC 3.1.5.1). Catalysed by dGTPase: dgt (NMP99_04010), NMP99_05115.
Deoxyguanosine <=> dGMP. dGMP + H2O <=> Deoxyguanosine + Orthophosphate (R01968, EC 3.1.3.5). Catalysed by 5'-nucleotidase: NMP99_01135.
Deoxyguanosine <=> Guanine. Deoxyguanosine + Orthophosphate <=> Guanine + 2-Deoxy-D-ribose 1-phosphate (R01969, EC 2.4.2.1). Catalysed by purine-nucleoside phosphorylase: NMP99_04725.
Dihydrofolate <=> Folate. Dihydrofolate + NAD+ <=> Folate + NADH + H+ (R02235, EC 1.5.1.3). Catalysed by dihydrofolate reductase: NMP99_12280.
Folate <=> Tetrahydrofolate. Tetrahydrofolate + 2 NAD+ <=> Folate + 2 NADH + 2 H+ (R00937, EC 1.5.1.3). Catalysed by dihydrofolate reductase: NMP99_12280.
Tetrahydrofolate <=> 10-Formyltetrahydrofolate. 10-Formyltetrahydrofolate + H2O <=> Formate + Tetrahydrofolate (R00944, EC 3.5.1.10). Catalysed by formyltetrahydrofolate deformylase: purU (NMP99_04160), purU (NMP99_16045).
Folinic acid <=> 5,10-Methenyltetrahydrofolate. ATP + Folinic acid + H+ <=> ADP + Orthophosphate + 5,10-Methenyltetrahydrofolate (R02301, EC 6.3.3.2). Catalysed by 5-formyltetrahydrofolate cyclo-ligase: NMP99_11650.
Tetrahydrofolate <=> 10-Formyltetrahydrofolate. L-Methionyl-tRNA + 10-Formyltetrahydrofolate <=> Tetrahydrofolate + N-Formylmethionyl-tRNA (R03940, EC 2.1.2.9). Catalysed by methionyl-tRNA formyltransferase: fmt (NMP99_10125).
Tetrahydrofolate <=> 5,10-Methenyltetrahydrofolate. 5'-Phosphoribosylglycinamide + 5,10-Methenyltetrahydrofolate + H2O <=> 5'-Phosphoribosyl-N-formylglycinamide + Tetrahydrofolate (R04326, EC 2.1.2.2). Catalysed by phosphoribosylglycinamide formyltransferase 1: purN.
Folate <=> Tetrahydrofolate. Tetrahydrofolate + 2 NADP+ <=> Folate + 2 NADPH + 2 H+ (R00940, EC 1.5.1.3). Catalysed by dihydrofolate reductase: NMP99_12280.
Dihydrofolate <=> Folate. Dihydrofolate + NADP+ <=> Folate + NADPH + H+ (R02236, EC 1.5.1.3). Catalysed by dihydrofolate reductase: NMP99_12280.
L-Methionine <=> Methanethiol. O-Acetyl-L-homoserine + Methanethiol <=> L-Methionine + Acetate (R00651, EC 2.5.1.49). Catalysed by O-acetylhomoserine (thiol)-lyase: NMP99_01535, NMP99_04135, NMP99_05045.
Thiosulfate <=> Sulfite. Thiosulfate + Cyanide ion <=> Sulfite + Thiocyanate (R01931, EC 2.8.1.1). Catalysed by thiosulfate/3-mercaptopyruvate sulfurtransferase: NMP99_06570, NMP99_07660, NMP99_10190.
Adenylyl sulfate <=> P1,P4-Bis(5'-adenosyl)tetraphosphate. Adenylyl sulfate + ATP <=> Sulfate + P1,P4-Bis(5'-adenosyl)tetraphosphate (R01618, EC 2.7.7.53). Catalysed by ATP adenylyltransferase: NMP99_09045.
Adenosine <=> Adenine. Adenosine + H2O <=> Adenine + D-Ribose (R01245, EC 3.2.2.1). Catalysed by purine nucleosidase: NMP99_15695.
Adenosine <=> Adenine. Adenosine + Orthophosphate <=> Adenine + alpha-D-Ribose 1-phosphate (R01561, EC 2.4.2.1). Catalysed by purine-nucleoside phosphorylase: NMP99_04725; purine-nucleoside/S-methyl-5'-thioadenosine phosphorylase / adenosine deaminase: NMP99_10585.
AMP <=> Adenine. AMP + Diphosphate <=> Adenine + 5-Phospho-alpha-D-ribose 1-diphosphate (R00190, EC 2.4.2.7). Catalysed by adenine phosphoribosyltransferase: NMP99_06105.
P1,P4-Bis(5'-adenosyl)tetraphosphate <=> ADP. ADP + ATP <=> Orthophosphate + P1,P4-Bis(5'-adenosyl)tetraphosphate (R00126, EC 2.7.7.53). Catalysed by ATP adenylyltransferase: NMP99_09045.
ATP <=> 3',5'-Cyclic AMP. ATP <=> 3',5'-Cyclic AMP + Diphosphate (R00089, EC 4.6.1.1). Catalysed by adenylate cyclase: NMP99_04840.
3',5'-Cyclic AMP <=> AMP. 3',5'-Cyclic AMP + H2O <=> AMP (R00191, EC 3.1.4.53). Catalysed by 3',5'-cyclic-AMP phosphodiesterase: NMP99_14710.
dATP <=> dADP. dATP + Pyruvate <=> dADP + Phosphoenolpyruvate (R01138, EC 2.7.1.40). Catalysed by pyruvate kinase: pyk.
dADP <=> dAMP. ATP + dAMP <=> ADP + dADP (R01547, EC 2.7.4.3). Catalysed by adenylate kinase: NMP99_11995.
dAMP <=> Deoxyadenosine. dAMP + H2O <=> Deoxyadenosine + Orthophosphate (R02088, EC 3.1.3.5). Catalysed by 5'-nucleotidase: NMP99_01135.
Deoxyadenosine <=> Deoxyinosine. Deoxyadenosine + H2O <=> Deoxyinosine + Ammonia (R02556, EC 3.5.4.4). Catalysed by adenosine deaminase: NMP99_04315.
Deoxyadenosine <=> Adenine. Deoxyadenosine + Orthophosphate <=> Adenine + 2-Deoxy-D-ribose 1-phosphate (R02557, EC 2.4.2.1). Catalysed by purine-nucleoside phosphorylase: NMP99_04725.
Methanesulfonic acid <=> Sulfite. Methanesulfonic acid + Reduced FMN + Oxygen <=> FMN + Sulfite + H2O + Formaldehyde (R10206, EC 1.14.14.34, 1.14.14.5). Catalysed by FMN reductase: NMP99_03820.
1-(5'-Phosphoribosyl)-5-amino-4-imidazolecarboxamide <=> 5-Amino-4-imidazolecarboxyamide. 1-(5'-Phosphoribosyl)-5-amino-4-imidazolecarboxamide + Diphosphate <=> 5-Amino-4-imidazolecarboxyamide + 5-Phospho-alpha-D-ribose 1-diphosphate (R04378, EC 2.4.2.7). Catalysed by adenine phosphoribosyltransferase: NMP99_06105.
Inosine <=> Hypoxanthine. Inosine + H2O <=> Hypoxanthine + D-Ribose (R01770, EC 3.2.2.1, 3.2.2.2). Catalysed by purine nucleosidase: NMP99_15695; inosine/uridine nucleosidase: NMP99_00175.
Hypoxanthine <=> Adenine. Adenine + H2O <=> Hypoxanthine + Ammonia (R01244, EC 3.5.4.2). Catalysed by adenine deaminase: NMP99_03955.
Hypoxanthine <=> Deoxyinosine. Deoxyinosine + Orthophosphate <=> Hypoxanthine + 2-Deoxy-D-ribose 1-phosphate (R02748, EC 2.4.2.1). Catalysed by purine-nucleoside phosphorylase: NMP99_04725.
IMP <=> Hypoxanthine. IMP + Diphosphate <=> Hypoxanthine + 5-Phospho-alpha-D-ribose 1-diphosphate (R01132, EC 2.4.2.8). Catalysed by hypoxanthine phosphoribosyltransferase: hpt.
Dimethylallyl diphosphate <=> tRNA containing 6-isopentenyladenosine. Dimethylallyl diphosphate + tRNA adenine <=> Diphosphate + tRNA containing 6-isopentenyladenosine (R01122, EC 2.5.1.75). Catalysed by tRNA dimethylallyltransferase: miaA (NMP99_05885).
3-Methyl-2-oxobutanoic acid <=> L-Valine. L-Valine + Pyruvate <=> 3-Methyl-2-oxobutanoic acid + L-Alanine (R01215, EC 2.6.1.66). Catalysed by alanine-synthesizing transaminase: NMP99_11620.
3-Methyl-2-oxobutanoic acid <=> [Dihydrolipoyllysine-residue (2-methylpropanoyl)transferase] S-(2-methylpropanoyl)dihydrolipoyllysine. 3-Methyl-2-oxobutanoic acid + Enzyme N6-(lipoyl)lysine <=> [Dihydrolipoyllysine-residue (2-methylpropanoyl)transferase] S-(2-methylpropanoyl)dihydrolipoyllysine + CO2 (R01701, EC 1.2.4.4). Catalysed by 2-oxoisovalerate dehydrogenase E1 component subunit alpha: pdhA; 2-oxoisovalerate dehydrogenase E1 component subunit beta: NMP99_05355, NMP99_12525, NMP99_14790.
2-Oxobutanoate <=> 2-(alpha-Hydroxypropyl)thiamine diphosphate. 2-Oxobutanoate + Thiamin diphosphate <=> 2-(alpha-Hydroxypropyl)thiamine diphosphate + CO2 (R10996, EC 1.2.4.4). Catalysed by 2-oxoisovalerate dehydrogenase E1 component subunit alpha: pdhA; 2-oxoisovalerate dehydrogenase E1 component subunit beta: NMP99_05355, NMP99_12525, NMP99_14790.
2-(alpha-Hydroxypropyl)thiamine diphosphate <=> Enzyme N6-(S-propyldihydrolipoyl)lysine. 2-(alpha-Hydroxypropyl)thiamine diphosphate + Enzyme N6-(lipoyl)lysine <=> Enzyme N6-(S-propyldihydrolipoyl)lysine + Thiamin diphosphate (R10997, EC 1.2.4.4). Catalysed by 2-oxoisovalerate dehydrogenase E1 component subunit alpha: pdhA; 2-oxoisovalerate dehydrogenase E1 component subunit beta: NMP99_05355, NMP99_12525, NMP99_14790.
(S)-3-Methyl-2-oxopentanoic acid <=> [Dihydrolipoyllysine-residue (2-methylpropanoyl)transferase] S-(2-methylbutanoyl)dihydrolipoyllysine. (S)-3-Methyl-2-oxopentanoic acid + Enzyme N6-(lipoyl)lysine <=> [Dihydrolipoyllysine-residue (2-methylpropanoyl)transferase] S-(2-methylbutanoyl)dihydrolipoyllysine + CO2 (R04225, EC 1.2.4.4). Catalysed by 2-oxoisovalerate dehydrogenase E1 component subunit alpha: pdhA; 2-oxoisovalerate dehydrogenase E1 component subunit beta: NMP99_05355, NMP99_12525, NMP99_14790.
(S)-2-Methylbutanoyl-CoA <=> [Dihydrolipoyllysine-residue (2-methylpropanoyl)transferase] S-(2-methylbutanoyl)dihydrolipoyllysine. (S)-2-Methylbutanoyl-CoA + Enzyme N6-(dihydrolipoyl)lysine <=> CoA + [Dihydrolipoyllysine-residue (2-methylpropanoyl)transferase] S-(2-methylbutanoyl)dihydrolipoyllysine (R03174, EC 2.3.1.168). Catalysed by 2-oxoisovalerate dehydrogenase E2 component (dihydrolipoyl transacylase): NMP99_05360, NMP99_12520, NMP99_14785.
alpha-D-Glucose <=> D-Fructose (R00878, EC 5.3.1.5). Catalysed by xylose isomerase: xylA (NMP99_01435).
D-Fructose <=> D-Fructose 6-phosphate. ATP + D-Fructose <=> ADP + D-Fructose 6-phosphate (R00760, EC 2.7.1.4). Catalysed by fructokinase: NMP99_00205, NMP99_11810, NMP99_14050.
D-Fructose 1-phosphate <=> Glycerone phosphate. D-Fructose 1-phosphate <=> Glycerone phosphate + D-Glyceraldehyde (R02568, EC 4.1.2.13). Catalysed by fructose-bisphosphate aldolase, class II: fbaA.
D-Fructose 1-phosphate <=> D-Fructose 1,6-bisphosphate. ATP + D-Fructose 1-phosphate <=> ADP + D-Fructose 1,6-bisphosphate (R13203, EC 2.7.1.56). Catalysed by 1-phosphofructokinase: NMP99_01515.
D-Fructose <=> D-Fructose 1-phosphate. Protein N(pi)-phospho-L-histidine + D-Fructose <=> Protein histidine + D-Fructose 1-phosphate (R03232, EC 2.7.1.202). Catalysed by fructose PTS system EIIBC or EIIC component: NMP99_01510.
alpha-D-Glucose <=> beta-D-Glucose (R01602, EC 5.1.3.3). Catalysed by aldose 1-epimerase: NMP99_16780.
beta-D-Glucose <=> beta-D-Glucose 6-phosphate. ATP + beta-D-Glucose <=> ADP + beta-D-Glucose 6-phosphate (R01600, EC 2.7.1.2). Catalysed by glucokinase: NMP99_16950.
beta-D-Glucose <=> beta-D-Glucose 6-phosphate. Polyphosphate + beta-D-Glucose <=> Polyphosphate + beta-D-Glucose 6-phosphate (R02187, EC 2.7.1.63). Catalysed by polyphosphate glucokinase: NMP99_13915.
CMP <=> Cytidine. CMP + H2O <=> Cytidine + Orthophosphate (R00511, EC 3.1.3.5). Catalysed by 5'-nucleotidase: NMP99_01135.
Cytidine <=> Uridine. Cytidine + H2O <=> Uridine + Ammonia (R01878, EC 3.5.4.5). Catalysed by cytidine deaminase: NMP99_04300, NMP99_06260.
Uridine <=> Uracil. Uridine + H2O <=> Uracil + D-Ribose (R01080, EC 3.2.2.3). Catalysed by inosine/uridine nucleosidase: NMP99_00175.
CDP <=> CMP. ATP + CMP <=> ADP + CDP (R00512, EC 2.7.4.25). Catalysed by CMP/dCMP kinase: cmk (NMP99_06300).
dCTP <=> dUTP. dCTP + H2O <=> dUTP + Ammonia (R02325, EC 3.5.4.13). Catalysed by dCTP deaminase: dcd (NMP99_13115).
dUDP <=> dUMP. ATP + dUMP <=> ADP + dUDP (R02098, EC 2.7.4.9). Catalysed by dTMP kinase: NMP99_01925, tmk.
D-Proline <=> 1-Pyrroline-2-carboxylate. D-Proline + Oxygen <=> 1-Pyrroline-2-carboxylate + Hydrogen peroxide (R02894, EC 1.4.3.3). Catalysed by D-amino-acid oxidase: NMP99_09770.
Cadaverine <=> 5-Aminopentanal. Cadaverine + H2O + Oxygen <=> 5-Aminopentanal + Ammonia + Hydrogen peroxide (R06740, EC 1.4.3.21). Catalysed by primary-amine oxidase: NMP99_13385.
L-Serine <=> Dehydroalanine. L-Serine <=> Dehydroalanine + H2O (R00590, EC 4.3.1.17). Catalysed by L-serine dehydratase: NMP99_13445.
L-Serine <=> L-Cysteine. L-Serine + Hydrogen sulfide <=> L-Cysteine + H2O (R00891, EC 4.2.1.22). Catalysed by cystathionine beta-synthase: NMP99_12400.
L-Serine <=> 5,10-Methylenetetrahydromethanopterin. L-Serine + 5,6,7,8-Tetrahydromethanopterin <=> 5,10-Methylenetetrahydromethanopterin + Glycine + H2O (R09099, EC 2.1.2.1). Catalysed by glycine hydroxymethyltransferase: NMP99_13450, NMP99_16120.
D-Glycerate <=> 2-Hydroxy-3-oxopropanoate. D-Glycerate + NAD+ <=> 2-Hydroxy-3-oxopropanoate + NADH + H+ (R01745, EC 1.1.1.60). Catalysed by 2-hydroxy-3-oxopropionate reductase: NMP99_16210.
D-Glycerate <=> 2-Hydroxy-3-oxopropanoate. D-Glycerate + NADP+ <=> 2-Hydroxy-3-oxopropanoate + NADPH + H+ (R01747, EC 1.1.1.60). Catalysed by 2-hydroxy-3-oxopropionate reductase: NMP99_16210.
Chitobiose <=> N-Acetyl-D-glucosamine. Chitobiose + H2O <=> 2 N-Acetyl-D-glucosamine (R00022, EC 3.2.1.52). Catalysed by beta-N-acetylhexosaminidase: NMP99_02040.
Uroporphyrinogen I <=> Coproporphyrinogen I. Uroporphyrinogen I <=> Coproporphyrinogen I + 4 CO2 (R04972, EC 4.1.1.37). Catalysed by uroporphyrinogen decarboxylase: hemE.
Heme <=> Heme O. Heme + H2O + trans,trans-Farnesyl diphosphate <=> Heme O + Diphosphate (R07411, EC 2.5.1.141). Catalysed by heme o synthase: NMP99_09735.
Heme O <=> Heme A. Heme O + H2O + 2 Acceptor <=> Heme A + 2 Reduced acceptor (R07412, EC 1.17.99.9). Catalysed by heme a synthase: NMP99_04505, NMP99_09720.
Hydroxyproline <=> L-1-Pyrroline-3-hydroxy-5-carboxylate. Hydroxyproline + NAD+ <=> L-1-Pyrroline-3-hydroxy-5-carboxylate + NADH + H+ (R03291, EC 1.5.1.2). Catalysed by pyrroline-5-carboxylate reductase: proC.
Hydroxyproline <=> L-1-Pyrroline-3-hydroxy-5-carboxylate. Hydroxyproline + NADP+ <=> L-1-Pyrroline-3-hydroxy-5-carboxylate + NADPH + H+ (R03293, EC 1.5.1.2). Catalysed by pyrroline-5-carboxylate reductase: proC.
alpha-D-Ribose 1-phosphate <=> D-Ribose 5-phosphate (R01057, EC 5.4.2.2). Catalysed by phosphoglucomutase: pgm.
UMP <=> Uridine. UMP + H2O <=> Uridine + Orthophosphate (R00963, EC 3.1.3.5). Catalysed by 5'-nucleotidase: NMP99_01135.
UMP <=> Uracil. UMP + Diphosphate <=> Uracil + 5-Phospho-alpha-D-ribose 1-diphosphate (R00966, EC 2.4.2.9). Catalysed by uracil phosphoribosyltransferase: upp (NMP99_02440); pyrimidine operon attenuation protein / uracil phosphoribosyltransferase: pyrR (NMP99_08850).
Thiamin diphosphate <=> Thiamin monophosphate. Thiamin diphosphate + H2O <=> Thiamin monophosphate + Orthophosphate (R00615, EC 3.6.1.-). Catalysed by ribosome biogenesis GTPase / thiamine phosphate phosphatase: rsgA.
Thiamin diphosphate <=> Thiamin triphosphate. Thiamin diphosphate + ADP <=> Thiamin triphosphate + AMP (R11319, EC 2.7.4.3). Catalysed by adenylate kinase: NMP99_11995.
Inositol 1-phosphate <=> myo-Inositol. Inositol 1-phosphate + H2O <=> myo-Inositol + Orthophosphate (R01185, EC 3.1.3.25). Catalysed by myo-inositol-1(or 4)-monophosphatase: NMP99_00310, NMP99_03595, NMP99_04855.
myo-Inositol <=> 2,4,6/3,5-Pentahydroxycyclohexanone. myo-Inositol + NAD+ <=> 2,4,6/3,5-Pentahydroxycyclohexanone + NADH + H+ (R01183, EC 1.1.1.18). Catalysed by myo-inositol 2-dehydrogenase / D-chiro-inositol 1-dehydrogenase: NMP99_16695, iolG (NMP99_16735), NMP99_16865, NMP99_16890.
2,4,6/3,5-Pentahydroxycyclohexanone <=> 3D-3,5/4-Trihydroxycyclohexane-1,2-dione. 2,4,6/3,5-Pentahydroxycyclohexanone <=> 3D-3,5/4-Trihydroxycyclohexane-1,2-dione + H2O (R02782, EC 4.2.1.44). Catalysed by inosose dehydratase: NMP99_16895.
3D-3,5/4-Trihydroxycyclohexane-1,2-dione <=> 5-Deoxy-D-glucuronate. 3D-3,5/4-Trihydroxycyclohexane-1,2-dione + H2O <=> 5-Deoxy-D-glucuronate (R08603, EC 3.7.1.22). Catalysed by 3D-(3,5/4)-trihydroxycyclohexane-1,2-dione acylhydrolase (decyclizing): iolD (NMP99_16905).
5-Deoxy-D-glucuronate <=> 2-Deoxy-5-keto-D-gluconic acid (R08503, EC 5.3.1.30). Catalysed by 5-deoxy-glucuronate isomerase: iolB (NMP99_16855).
Menaquinone <=> Menaquinol. Menaquinone + H+ + NADH <=> Menaquinol + NAD+ (R02964, EC 1.6.5.2). Catalysed by NAD(P)H dehydrogenase (quinone): NMP99_01615, NMP99_16460.
4-Hydroxybenzoate <=> 3,4-Dihydroxybenzoate. 4-Hydroxybenzoate + Oxygen + NADPH + H+ <=> 3,4-Dihydroxybenzoate + NADP+ + H2O (R01298, EC 1.14.13.2). Catalysed by p-hydroxybenzoate 3-monooxygenase: NMP99_02240.
2-Polyprenyl-6-methoxy-1,4-benzoquinone <=> 2-Polyprenyl-3-methyl-6-methoxy-1,4-benzoquinone. 2-Polyprenyl-6-methoxy-1,4-benzoquinone + S-Adenosyl-L-methionine <=> 2-Polyprenyl-3-methyl-6-methoxy-1,4-benzoquinone + S-Adenosyl-L-homocysteine (R08774). Catalysed by demethylmenaquinone methyltransferase / 2-methoxy-6-polyprenyl-1,4-benzoquinol methylase: NMP99_00795.
Links Ubiquinol and Ubiquinone. 2 Ubiquinol + Oxygen + 4 H+ <=> 2 Ubiquinone + 2 H2O + 4 H+ (R11325, EC 7.1.1.7). Catalysed by cytochrome bd ubiquinol oxidase subunit I: NMP99_10415; cytochrome bd ubiquinol oxidase subunit II: cydB (NMP99_10410).
L-Homocysteine <=> L-Methionine. S-Methyl-L-methionine + L-Homocysteine <=> 2 L-Methionine (R11063, EC 2.1.1.10). Catalysed by homocysteine S-methyltransferase: mmuM (NMP99_14855).
meso-2,6-Diaminoheptanedioate <=> UDP-N-acetylmuramoyl-L-alanyl-gamma-D-glutamyl-meso-2,6-diaminopimelate. ATP + UDP-N-acetylmuramoyl-L-alanyl-D-glutamate + meso-2,6-Diaminoheptanedioate <=> ADP + Orthophosphate + UDP-N-acetylmuramoyl-L-alanyl-gamma-D-glutamyl-meso-2,6-diaminopimelate (R02788, EC 6.3.2.13). Catalysed by UDP-N-acetylmuramoyl-L-alanyl-D-glutamate--2,6-diaminopimelate ligase: NMP99_10630.
UDP-N-acetylmuramoyl-L-alanyl-gamma-D-glutamyl-meso-2,6-diaminopimelate <=> UDP-N-acetylmuramoyl-L-alanyl-D-glutamyl-6-carboxy-L-lysyl-D-alanyl-D-alanine. ATP + UDP-N-acetylmuramoyl-L-alanyl-gamma-D-glutamyl-meso-2,6-diaminopimelate + D-Alanyl-D-alanine <=> ADP + Orthophosphate + UDP-N-acetylmuramoyl-L-alanyl-D-glutamyl-6-carboxy-L-lysyl-D-alanyl-D-alanine (R04617, EC 6.3.2.10). Catalysed by UDP-N-acetylmuramoyl-tripeptide--D-alanyl-D-alanine ligase: NMP99_10625.
UDP-N-acetylmuramoyl-L-alanyl-D-glutamyl-6-carboxy-L-lysyl-D-alanyl-D-alanine <=> Undecaprenyl-diphospho-N-acetylmuramoyl-L-alanyl-D-glutamyl-meso-2,6-diaminopimeloyl-D-alanyl-D-alanine. UDP-N-acetylmuramoyl-L-alanyl-D-glutamyl-6-carboxy-L-lysyl-D-alanyl-D-alanine + di-trans,poly-cis-Undecaprenyl phosphate <=> UMP + Undecaprenyl-diphospho-N-acetylmuramoyl-L-alanyl-D-glutamyl-meso-2,6-diaminopimeloyl-D-alanyl-D-alanine (R05630, EC 2.7.8.13). Catalysed by phospho-N-acetylmuramoyl-pentapeptide-transferase: mraY (NMP99_10620).
Undecaprenyl-diphospho-N-acetylmuramoyl-L-alanyl-D-glutamyl-meso-2,6-diaminopimeloyl-D-alanyl-D-alanine <=> Undecaprenyl-diphospho-N-acetylmuramoyl-(N-acetylglucosamine)-L-alanyl-D-glutamyl-meso-2,6-diaminopimeloyl-D-alanyl-D-alanine. Undecaprenyl-diphospho-N-acetylmuramoyl-L-alanyl-D-glutamyl-meso-2,6-diaminopimeloyl-D-alanyl-D-alanine + UDP-N-acetyl-alpha-D-glucosamine <=> Undecaprenyl-diphospho-N-acetylmuramoyl-(N-acetylglucosamine)-L-alanyl-D-glutamyl-meso-2,6-diaminopimeloyl-D-alanyl-D-alanine + UDP (R05032, EC 2.4.1.227). Catalysed by UDP-N-acetylglucosamine--N-acetylmuramyl-(pentapeptide) pyrophosphoryl-undecaprenol N-acetylglucosamine transferase: murG (NMP99_10605).
Sucrose <=> D-Glucose + D-Fructose. Sucrose + H2O <=> D-Fructose + D-Glucose (R00801, EC 3.2.1.20, 3.2.1.26). Catalysed by alpha-glucosidase: NMP99_06920, NMP99_16375; beta-fructofuranosidase: NMP99_11845.
D-Glucose <=> Sucrose. D-Glucose + Levan <=> Sucrose + Levan (R05140, EC 2.4.1.10). Catalysed by levansucrase: NMP99_05715.
alpha,alpha-Trehalose <=> D-Glucose. alpha,alpha-Trehalose + Orthophosphate <=> D-Glucose + beta-D-Glucose 1-phosphate (R02727, EC 2.4.1.64). Catalysed by alpha,alpha-trehalose phosphorylase: NMP99_00285.
UDP-glucose <=> alpha,alpha'-Trehalose 6-phosphate. UDP-glucose + alpha-D-Glucose 6-phosphate <=> UDP + alpha,alpha'-Trehalose 6-phosphate (R02737, EC 2.4.1.15). Catalysed by trehalose 6-phosphate synthase: NMP99_03370.
alpha,alpha'-Trehalose 6-phosphate <=> alpha,alpha-Trehalose. alpha,alpha'-Trehalose 6-phosphate + H2O <=> alpha,alpha-Trehalose + Orthophosphate (R02778, EC 3.1.3.12). Catalysed by trehalose 6-phosphate phosphatase: otsB (NMP99_03365).
Cellobiose <=> D-Glucose. Cellobiose + H2O <=> 2 D-Glucose (R00306, EC 3.2.1.21). Catalysed by beta-glucosidase: NMP99_02510.
Cellodextrin <=> Cellobiose. Cellodextrin + (n-2) H2O <=> (n-2) D-Glucose + Cellobiose (R02887, EC 3.2.1.21). Catalysed by beta-glucosidase: NMP99_02510.
beta-D-Glucoside <=> D-Glucose. beta-D-Glucoside + H2O <=> D-Glucose + ROH (R03527, EC 3.2.1.21). Catalysed by beta-glucosidase: NMP99_02510.
D-Glucuronolactone <=> D-Glucarate. D-Glucuronolactone + NAD+ + 2 H2O <=> D-Glucarate + NADH + H+ (R02957, EC 1.2.1.3). Catalysed by aldehyde dehydrogenase (NAD+): NMP99_00365.
D-Glucarate <=> 5-Dehydro-4-deoxy-D-glucarate. D-Glucarate <=> 5-Dehydro-4-deoxy-D-glucarate + H2O (R02752, EC 4.2.1.40). Catalysed by glucarate dehydratase: gudD (NMP99_14380), NMP99_14400.
5-Dehydro-4-deoxy-D-glucarate <=> 2,5-Dioxopentanoate. 5-Dehydro-4-deoxy-D-glucarate <=> 2,5-Dioxopentanoate + H2O + CO2 (R02279, EC 4.2.1.41). Catalysed by 5-dehydro-4-deoxyglucarate dehydratase: kdgD (NMP99_14370).
2,5-Dioxopentanoate <=> 2-Oxoglutarate. 2,5-Dioxopentanoate + NAD+ + H2O <=> 2-Oxoglutarate + NADH + H+ (R11768, EC 1.2.1.-). Catalysed by alpha-ketoglutaric semialdehyde dehydrogenase: NMP99_03700.
D-Glucarate <=> 2-Dehydro-3-deoxy-D-glucarate. D-Glucarate <=> 2-Dehydro-3-deoxy-D-glucarate + H2O (R08056, EC 4.2.1.40). Catalysed by glucarate dehydratase: gudD, NMP99_14400.
L-Xylulose <=> L-Xylulose 1-phosphate. ATP + L-Xylulose <=> ADP + L-Xylulose 1-phosphate (R01902, EC 2.7.1.5). Catalysed by rhamnulokinase: NMP99_16555.
L-Arabinose <=> L-Ribulose (R01761, EC 5.3.1.4). Catalysed by L-arabinose isomerase: araA (NMP99_16800).
O-Succinyl-L-homoserine <=> 2-Oxobutanoate. O-Succinyl-L-homoserine + H2O <=> 2-Oxobutanoate + Succinate + Ammonia (R00999, EC 2.5.1.48). Catalysed by cystathionine gamma-synthase: NMP99_03230, NMP99_04140, NMP99_12395.
O-Succinyl-L-homoserine <=> L-Homocysteine. O-Succinyl-L-homoserine + Hydrogen sulfide <=> L-Homocysteine + Succinate (R01288, EC 2.5.1.48). Catalysed by cystathionine gamma-synthase: NMP99_03230, NMP99_04140, NMP99_12395.
Indole-3-acetaldehyde <=> Indole-3-acetate. Indole-3-acetaldehyde + NAD+ + H2O <=> Indole-3-acetate + NADH + H+ (R02678, EC 1.2.1.3). Catalysed by aldehyde dehydrogenase (NAD+): NMP99_00365.
(Indol-3-yl)acetamide <=> Indole-3-acetate. (Indol-3-yl)acetamide + H2O <=> Indole-3-acetate + Ammonia (R03096, EC 3.5.1.4). Catalysed by amidase: NMP99_00400.
Phenylacetyl-CoA <=> Phenylacetic acid. Phenylacetyl-CoA + H2O <=> Phenylacetic acid + CoA (R09840, EC 3.1.2.-). Catalysed by acyl-CoA thioesterase: paaI (NMP99_12595).
3-Oxoadipyl-CoA <=> 3-Oxoadipate. Succinyl-CoA + 3-Oxoadipate <=> Succinate + 3-Oxoadipyl-CoA (R02990, EC 2.8.3.6). Catalysed by 3-oxoadipate CoA-transferase, alpha subunit: NMP99_02265; 3-oxoadipate CoA-transferase, beta subunit: NMP99_02270.
3-Oxoadipate <=> 2-Maleylacetate. 3-Oxoadipate + NAD+ <=> 2-Maleylacetate + NADH + H+ (R02988, EC 1.3.1.32). Catalysed by maleylacetate reductase: NMP99_16715.
3-Oxoadipate <=> 2-Maleylacetate. 3-Oxoadipate + NADP+ <=> 2-Maleylacetate + NADPH + H+ (R02989, EC 1.3.1.32). Catalysed by maleylacetate reductase: NMP99_16715.
L-Formylkynurenine <=> Formylanthranilate. L-Formylkynurenine + H2O <=> Formylanthranilate + L-Alanine (R03936, EC 3.7.1.3). Catalysed by kynureninase: kynU.
Anthranilate <=> L-Kynurenine. L-Kynurenine + H2O <=> Anthranilate + L-Alanine (R00987, EC 3.7.1.3). Catalysed by kynureninase: kynU.
3-Hydroxyanthranilate <=> Cinnavalininate. 2 3-Hydroxyanthranilate + 4 Oxygen <=> Cinnavalininate + 2 Superoxide + 2 Hydrogen peroxide + 2 H+ (R02670, EC 1.11.1.21, 1.11.1.6). Catalysed by catalase: NMP99_04230, NMP99_07720; catalase-peroxidase: katG.
Nicotinate D-ribonucleotide <=> Nicotinate. Nicotinate D-ribonucleotide + Diphosphate + ADP + Orthophosphate <=> Nicotinate + 5-Phospho-alpha-D-ribose 1-diphosphate + ATP + H2O + H+ (R01724, EC 6.3.4.21). Catalysed by nicotinate phosphoribosyltransferase: NMP99_06810.
Nicotinate <=> Nicotinamide. Nicotinamide + H2O <=> Nicotinate + Ammonia (R01268, EC 3.5.1.19). Catalysed by nicotinamidase/pyrazinamidase: NMP99_06805.
Nicotinate D-ribonucleotide <=> Deamino-NAD+. Deamino-NAD+ + H2O <=> AMP + Nicotinate D-ribonucleotide (R03004, EC 3.6.1.22). Catalysed by NAD+ diphosphatase: nudC (NMP99_10905).
Nicotinate D-ribonucleotide <=> Nicotinate D-ribonucleoside. Nicotinate D-ribonucleotide + H2O <=> Nicotinate D-ribonucleoside + Orthophosphate (R03346, EC 3.1.3.5). Catalysed by 5'-nucleotidase: NMP99_01135.
Nicotinate D-ribonucleoside <=> Nicotinate. Nicotinate D-ribonucleoside + Orthophosphate <=> Nicotinate + alpha-D-Ribose 1-phosphate + H+ (R02295, EC 2.4.2.1). Catalysed by purine-nucleoside phosphorylase: NMP99_04725.
NAD+ <=> NADP+. ATP + NAD+ <=> ADP + NADP+ (R00104, EC 2.7.1.23). Catalysed by NAD+ kinase: NMP99_06160.
dGDP <=> dGTP. dGTP + Pyruvate <=> dGDP + Phosphoenolpyruvate (R01858, EC 2.7.1.40). Catalysed by pyruvate kinase: pyk.
dGDP <=> dGMP. ATP + dGMP <=> ADP + dGDP (R02090, EC 2.7.4.8). Catalysed by guanylate kinase: gmk.
dCDP <=> dCMP. ATP + dCMP <=> ADP + dCDP (R01665, EC 2.7.4.25). Catalysed by CMP/dCMP kinase: cmk.
Links Enzyme N6-(lipoyl)lysine + 4-Methyl-2-oxopentanoate and [Dihydrolipoyllysine-residue (2-methylpropanoyl)transferase] S-(3-methylbutanoyl)dihydrolipoyllysine. 4-Methyl-2-oxopentanoate + Enzyme N6-(lipoyl)lysine <=> [Dihydrolipoyllysine-residue (2-methylpropanoyl)transferase] S-(3-methylbutanoyl)dihydrolipoyllysine + CO2 (R01702, EC 1.2.4.4). Catalysed by 2-oxoisovalerate dehydrogenase E1 component subunit alpha: pdhA; 2-oxoisovalerate dehydrogenase E1 component subunit beta: NMP99_05355, NMP99_12525, NMP99_14790.
L-Alanine <=> D-Alanine (R00401, EC 5.1.1.1). Catalysed by alanine racemase: alr (NMP99_11870).
2,3-Dihydroxytoluene <=> 2-Hydroxy-6-keto-2,4-heptadienoate. 2,3-Dihydroxytoluene + Oxygen <=> 2-Hydroxy-6-keto-2,4-heptadienoate (R04089, EC 1.13.11.2). Catalysed by catechol 2,3-dioxygenase: NMP99_07845.
4-Guanidinobutanamide <=> 4-Guanidinobutanoate. 4-Guanidinobutanamide + H2O <=> 4-Guanidinobutanoate + Ammonia (R03180, EC 3.5.1.4). Catalysed by amidase: NMP99_00400.
D-Arginine <=> 5-Guanidino-2-oxopentanoate. D-Arginine + H2O + Oxygen <=> 5-Guanidino-2-oxopentanoate + Ammonia + Hydrogen peroxide (R02923, EC 1.4.3.3). Catalysed by D-amino-acid oxidase: NMP99_09770.
Indole <=> L-Tryptophan. L-Serine + Indole <=> L-Tryptophan + H2O (R00674, EC 4.2.1.20). Catalysed by tryptophan synthase alpha chain: trpA; tryptophan synthase beta chain: trpB.
3-Dehydroshikimate <=> Shikimate. Shikimate + NAD+ <=> 3-Dehydroshikimate + NADH + H+ (R06847, EC 1.1.1.24). Catalysed by quinate/shikimate dehydrogenase (NAD+): NMP99_14595.
Pyridoxamine phosphate <=> Pyridoxamine. ATP + Pyridoxamine <=> ADP + Pyridoxamine phosphate (R02493, EC 2.7.1.35). Catalysed by pyridoxine kinase: thiD.
D-Gluconic acid <=> 6-Phospho-D-gluconate. ATP + D-Gluconic acid <=> ADP + 6-Phospho-D-gluconate (R01737, EC 2.7.1.12). Catalysed by gluconokinase: NMP99_08045.
